One subsystem of Lactobacillus sucicola DSM 21376 = JCM 15457 (Tjmoutinho/Lactobacillus), a genome-scale metabolic model of Liquorilactobacillus sucicola DSM 21376 = JCM 15457: 39 reactions and 37 genes.
The model file names no subsystems; reactions are grouped by the subsystem or pathway that their identifiers have in BiGG, VMH, KEGG or MetaCyc, so a group may be only a fragment of its pathway.

- H2O + ATP => ADP + Phosphate + H+ in the cytosol. ATP phosphohydrolase (protein-secreting) (EC 3.6.1.15, 3.6.1.3, 3.6.1.5), encoded by 1423806_._3_._peg_._13 or 1423806_._3_._peg_._858.
- H2O + Guanosine 3',5'-bis(diphosphate) => PPi + GDP in the cytosol. guanosine-3',5'-bis(diphosphate) 3'-diphosphohydrolase (EC 3.1.7.2), encoded by 1423806_._3_._peg_._1989.
- ATP + AMP + H+ <=> 2 ADP in the cytosol. ATP:AMP phosphotransferase (EC 2.7.4.3), encoded by 1423806_._3_._peg_._1594.
- GTP + trdrd => H2O + dGTP + trdox in the cytosol. 2'-Deoxyguanosine 5'-triphosphate:oxydized-thioredoxin 2'-oxidoreductase (EC 1.17.4.2), encoded by 1423806_._3_._peg_._1213.
- ATP + Deoxyguanosine <=> ADP + H+ + dGMP in the cytosol. ATP:deoxyguanosine 5'-phosphotransferase (EC 2.7.1.113), encoded by (1423806_._3_._peg_._141 and 1423806_._3_._peg_._141) or 1423806_._3_._peg_._141.
- ATP + H+ + dGMP <=> ADP + dGDP in the cytosol. ATP:(d)GMP phosphotransferase (EC 2.7.4.12, 2.7.4.8), encoded by 1423806_._3_._peg_._1789 or 1423806_._3_._peg_._1789.
- H2O + Adenosine <=> D-Ribose + Adenine in the cytosol. Adenosine ribohydrolase (EC 3.2.2.1, 3.2.2.7, 3.2.2.8), encoded by 1423806_._3_._peg_._1984 or 1423806_._3_._peg_._325.
- H2O + Xanthosine <=> D-Ribose + XAN in the cytosol. Xanthosine ribohydrolase (EC 3.2.2.1, 3.2.2.8), encoded by 1423806_._3_._peg_._1984 or 1423806_._3_._peg_._325.
- H2O + Inosine <=> D-Ribose + HYXN in the cytosol. Inosine ribohydrolase (EC 3.2.2.1, 3.2.2.2, 3.2.2.8), encoded by 1423806_._3_._peg_._1984 or 1423806_._3_._peg_._325.
- H2O + Guanosine <=> D-Ribose + Guanine in the cytosol. Guanosine ribohydrolase (EC 3.2.2.1, 3.2.2.8), encoded by 1423806_._3_._peg_._1984 or 1423806_._3_._peg_._325.
- PRPP + Guanine => PPi + H+ + GMP in the cytosol. GMP:diphosphate 5-phospho-alpha-D-ribosyltransferase (EC 2.4.2.22, 2.4.2.7, 2.4.2.8), encoded by 1423806_._3_._peg_._94.
- NADPH + 2 H+ + GMP => NADP + NH3 + IMP in the cytosol. inosine-5'-phosphate:NADP+ oxidoreductase (aminating) (EC 1.6.6.8, 1.7.1.7), encoded by 1423806_._3_._peg_._1230.
- GTP + L-Aspartate + IMP => Phosphate + GDP + 2 H+ + Adenylosuccinate in the cytosol. IMP:L-aspartate ligase (GDP-forming) (EC 6.3.4.4), encoded by 1423806_._3_._peg_._287.
- Adenylosuccinate <=> AMP + Fumarate in the cytosol. N6-(1,2-dicarboxyethyl)AMP AMP-lyase (fumarate-forming) (EC 4.3.2.2), encoded by 1423806_._3_._peg_._1700 or 1423806_._3_._peg_._1700.
- SAICAR <=> H+ + Fumarate + AICAR in the cytosol. 1-(5'-Phosphoribosyl)-5-amino-4-(N-succinocarboxamide)-imidazole AMP-lyase (EC 4.3.2.2), encoded by 1423806_._3_._peg_._1700 or 1423806_._3_._peg_._1700.
- 10-Formyltetrahydrofolate + AICAR <=> Tetrahydrofolate + FAICAR in the cytosol. 10-Formyltetrahydrofolate:5'-phosphoribosyl-5-amino-4-imidazolecarboxamide formyltransferase (EC 2.1.2.3), encoded by 1423806_._3_._peg_._1708 and 1423806_._3_._peg_._1708.
- 10-Formyltetrahydrofolate + GAR <=> H+ + Tetrahydrofolate + N-Formyl-GAR in the cytosol. 10-Formyltetrahydrofolate:5'-phosphoribosylglycinamide formyltransferase (EC 2.1.2.2), encoded by 1423806_._3_._peg_._1707 or 1423806_._3_._peg_._1707.
- H2O + ATP + L-Glutamine + N-Formyl-GAR => ADP + Phosphate + L-Glutamate + H+ + 5'-Phosphoribosylformylglycinamidine in the cytosol. 5'-Phosphoribosylformylglycinamide:L-glutamine amido-ligase (ADP-forming) (EC 6.3.5.3), encoded by 1423806_._3_._peg_._1702 and 1423806_._3_._peg_._1703 and 1423806_._3_._peg_._1704.
- ATP + 5'-Phosphoribosylformylglycinamidine <=> ADP + Phosphate + H+ + AIR in the cytosol. 2-(Formamido)-N1-(5-phosphoribosyl)acetamidine cyclo-ligase (ADP-forming) (EC 6.3.3.1), encoded by 1423806_._3_._peg_._1706 or 1423806_._3_._peg_._1706.
- H2O + IMP <=> FAICAR in the cytosol. IMP 1,2-hydrolase (decyclizing) (EC 2.1.2.3, 3.5.4.10), encoded by 1423806_._3_._peg_._1708 and 1423806_._3_._peg_._1708.
- H2O + NAD + IMP <=> NADH + H+ + XMP in the cytosol. IMP:NAD+ oxidoreductase (EC 1.1.1.205), encoded by 1423806_._3_._peg_._530.
- ATP + H+ + GMP <=> ADP + GDP in the cytosol. ATP:GMP phosphotransferase (EC 2.7.4.8), encoded by 1423806_._3_._peg_._1789 or 1423806_._3_._peg_._1789.
- PRPP + HYXN => PPi + H+ + IMP in the cytosol. IMP:diphosphate phospho-D-ribosyltransferase (EC 2.4.2.8), encoded by 1423806_._3_._peg_._94.
- PRPP + XAN => PPi + H+ + XMP in the cytosol. XMP:pyrophosphate phosphoribosyltransferase (EC 2.4.2.22, 2.4.2.8), encoded by 1423806_._3_._peg_._94 or 1423806_._3_._peg_._1616.
- H2O + H+ + Adenine => NH3 + HYXN in the cytosol. Adenine aminohydrolase (EC 3.5.4.2), encoded by 1423806_._3_._peg_._155.
- PRPP + Adenine => PPi + AMP + H+ in the cytosol. AMP:diphosphate phospho-D-ribosyltransferase (EC 2.4.2.7, 2.4.2.8), encoded by 1423806_._3_._peg_._1773 or 1423806_._3_._peg_._502.
- H2O + L-Glutamine + PRPP => PPi + L-Glutamate + H+ + 5-Phosphoribosylamine in the cytosol. 5-phosphoribosylamine:diphosphate phospho-alpha-D-ribosyltransferase (glutamate-amidating) (EC 2.4.2.14), encoded by 1423806_._3_._peg_._1705 or 1423806_._3_._peg_._52.
- ATP + Glycine + 5-Phosphoribosylamine => ADP + Phosphate + H+ + GAR in the cytosol. 5-Phospho-D-ribosylamine:glycine ligase (ADP-forming) (EC 6.3.4.13), encoded by 1423806_._3_._peg_._1709.
- ATP + L-Aspartate + 5'-Phosphoribosyl-4-carboxy-5-aminoimidazole => ADP + Phosphate + H+ + SAICAR in the cytosol. 1-(5-Phosphoribosyl)-5-amino-4-carboxyimidazole:L-aspartate ligase (ADP-forming) (EC 6.3.2.6), encoded by 1423806_._3_._peg_._1701 or 1423806_._3_._peg_._1706.
- H2O + ADPribose => AMP + 2 H+ + ribose-5-phosphate in the cytosol. ADPribose ribophosphohydrolase (EC 3.6.1.-, 3.6.1.13, 3.6.1.21), encoded by 1423806_._3_._peg_._1845.
- ATP + Deoxyadenosine <=> ADP + H+ + dAMP in the cytosol. ATP:deoxyadenosine 5'-phosphotransferase (EC 2.7.1.76), encoded by 1423806_._3_._peg_._141 and 1423806_._3_._peg_._141.
- ATP + H+ + dAMP <=> ADP + dADP in the cytosol. ATP:dAMP phosphotransferase (EC 2.7.4.11, 2.7.4.3), encoded by 1423806_._3_._peg_._1594.
- ADP + trdrd => H2O + dADP + trdox in the cytosol. 2'-Deoxyadenosine 5'-diphosphate:oxidized-thioredoxin 2'-oxidoreductase (EC 1.17.4.1), encoded by (1423806_._3_._peg_._1137 or 1423806_._3_._peg_._2306) and 1423806_._3_._peg_._1138 and 1423806_._3_._peg_._2305.
- ATP + GTP <=> AMP + 2 H+ + Guanosine 5'-triphosphate,3'-diphosphate in the cytosol. ATP:GTP 3'-diphosphotransferase (EC 2.7.6.5), encoded by 1423806_._3_._peg_._1989 or (1423806_._3_._peg_._1223 or 1423806_._3_._peg_._811).
- ATP + Adenosine <=> ADP + AMP + H+ in the cytosol. ATP:adenosine 5'-phosphotransferase (EC 2.7.1.20, 2.7.1.74), encoded by 1423806_._3_._peg_._1740.
- GDP + trdrd => H2O + dGDP + trdox in the cytosol. 2'-Deoxyguanosine 5'-diphosphate:oxidized-thioredoxin 2'-oxidoreductase (EC 1.17.4.1), encoded by (1423806_._3_._peg_._1137 or 1423806_._3_._peg_._2306) and 1423806_._3_._peg_._1138 and 1423806_._3_._peg_._2305.
- H2O + 5-Hydroxyisourate => H+ + 5-Hydroxy-2-oxo-4-ureido-2,5-dihydro-1H-imidazole-5-carboxylate in the cytosol. 5-Hydroxyisourate amidohydrolase (EC 3.5.2.17), encoded by 1423806_._3_._peg_._1437.
- 5-Hydroxy-2-oxo-4-ureido-2,5-dihydro-1H-imidazole-5-carboxylate => CO2 + (R)-Allantoin in the cytosol. rxn04457, no gene assigned.
- ATP + trdrd => H2O + dATP + trdox in the cytosol. 2'-Deoxyadenosine 5'-triphosphate:oxydized-thioredoxin 2'-oxidoreductase (EC 1.17.4.2), encoded by 1423806_._3_._peg_._1213.

Subsystem: Purine metabolism